Pathway: Starch and sucrose metabolism - Acetobacter pasteurianus IFO 3283-32
KEGG pathway apz00500
Organism: Acetobacter pasteurianus IFO 3283-32 (Prokaryotes > Bacteria > Alphaproteobacteria > Acetobacter)
Projected from a reference pathway through KEGG orthologs, so not all of it need apply to this organism.
Class: Metabolism > Carbohydrate metabolism

Trehalose biosynthesis, D-glucose-1P => trehalose (module M00565, partly present):
1. D-Glucose 1-phosphate => ADP-glucose. Reaction R00948. No gene is listed for this step.
2. ADP-glucose => Amylose. ADP-glucose + Amylose <=> ADP + Amylose (R02421, EC 2.4.1.21). Catalysed by starch synthase: APA32_20820.
3. Amylose <=> Starch (R02110, EC 2.4.1.18). Catalysed by 1,4-alpha-glucan branching enzyme: APA32_20810.
4. Starch => Maltodextrin. Starch + n H2O <=> (n+1) Maltodextrin (R11261, EC 3.2.1.68). Catalysed by isoamylase: glgX (APA32_20830).
5. Maltodextrin <=> 1-alpha-D-[(1->4)-alpha-D-Glucosyl](n-1)-alpha-D-glucopyranoside (R01824, EC 5.4.99.15). Catalysed by (1->4)-alpha-D-glucan 1-alpha-D-glucosylmutase: APA32_20790.
6. 1-alpha-D-[(1->4)-alpha-D-Glucosyl](n-1)-alpha-D-glucopyranoside => alpha,alpha-Trehalose. 1-alpha-D-[(1->4)-alpha-D-Glucosyl](n-1)-alpha-D-glucopyranoside + H2O <=> alpha,alpha-Trehalose + Maltodextrin (R11256, EC 3.2.1.141). Catalysed by maltooligosyltrehalose trehalohydrolase: APA32_20800.

Further reactions:
- D-Glucose 1-phosphate => UDP-glucose. UTP + D-Glucose 1-phosphate <=> Diphosphate + UDP-glucose (R00289, EC 2.7.7.9). Catalysed by UTP--glucose-1-phosphate uridylyltransferase: APA32_11170.
- D-Glucose 1-phosphate <=> D-Glucose 6-phosphate (R08639, EC 5.4.2.2). Catalysed by phosphoglucomutase: APA32_15810.
- alpha,alpha-Trehalose => D-Glucose. alpha,alpha-Trehalose + H2O <=> 2 D-Glucose (R00010, EC 3.2.1.28). Catalysed by alpha,alpha-trehalase: APA32_12690.
- D-Glucose 6-phosphate <=> D-Fructose 6-phosphate (R00771, EC 5.3.1.9). Catalysed by transaldolase / glucose-6-phosphate isomerase: APA32_23120.
- UDP-glucose + D-Glucose 6-phosphate => alpha,alpha'-Trehalose 6-phosphate. UDP-glucose + alpha-D-Glucose 6-phosphate <=> UDP + alpha,alpha'-Trehalose 6-phosphate (R02737, EC 2.4.1.15). Catalysed by trehalose 6-phosphate synthase: APA32_02340.
- alpha,alpha'-Trehalose 6-phosphate => alpha,alpha-Trehalose. alpha,alpha'-Trehalose 6-phosphate + H2O <=> alpha,alpha-Trehalose + Orthophosphate (R02778, EC 3.1.3.12). Catalysed by trehalose 6-phosphate phosphatase: APA32_02330.
- D-Fructose => D-Fructose 6-phosphate. ATP + D-Fructose <=> ADP + D-Fructose 6-phosphate (R00760, EC 2.7.1.4). Catalysed by fructokinase: APA32_14900.
